Pantothenate and CoA biosynthesis in Homo sapiens
Subsystem of blankName (saracardoso/Metabolic_Models), a genome-scale metabolic model of Homo sapiens. It holds 19 reactions and 15 genes.

1. MAR04715, EC 2.7.1.33, 2.7.1.34
   ATP + pantetheine => ADP + H+ + phosphopantetheine  (mitochondria)
   Genes: PANK3 or PANK2 or PANK1 or PANK4
   Evidence: PMID 13163064, 15105273, 15659606

2. MAR04734, EC 2.7.7.3
   ATP + H+ + phosphopantetheine => dephospho-CoA + PPi  (mitochondria)
   Genes: COASY
   Evidence: PMID 11923312, 11994049, 13163064, 15893380

3. MAR04058, EC 2.7.1.24
   ATP + dephospho-CoA => ADP + CoA + H+  (mitochondria)
   Genes: COASY
   Evidence: PMID 11923312, 11994049, 13163064, 15893380

4. MAR04731, EC 2.7.1.33
   (R)-4-phosphopantothenoyl-cysteine + ADP + H+ => ATP + N-pantothenoylcysteine  (mitochondria)
   Genes: PANK3 or PANK2 or PANK1 or PANK4
   Evidence: PMID 10625688, 13630913, 15105273, 15659606, 16040613 Closed in the default model.

5. MAR04733, EC 4.1.1.36
   (R)-4-phosphopantothenoyl-cysteine + H+ => CO2 + phosphopantetheine  (mitochondria)
   Genes: PPCDC
   Evidence: PMID 11923312, 13630913, 15893380, 4459135, 6061681 Closed in the default model.

6. MAR07731, EC 3.1.3.2
   CoA + H2O => dephospho-CoA + Pi  (lysosome)
   Genes: ACP2

7. MAR03871, EC 2.7.1.24
   ATP + dephospho-CoA => ADP + CoA + H+  (cytosol)
   Genes: COASY
   Evidence: PMID 11923312, 11994049, 13163064, 15893380

8. MAR04498, EC 3.1.4.14
   [ACP] + H2O => apo-[ACP] + H+ + phosphopantetheine  (cytosol)
   Evidence: PMID 220505, 5671058

9. MAR04500, EC 2.7.8.-
   apo-[ACP] + CoA => [ACP] + H+ + PAP  (cytosol)
   Genes: AASDHPPT
   Evidence: PMID 12815048, 4561013

10. MAR04727, EC 2.7.7.3
   ATP + H+ + phosphopantetheine <=> dephospho-CoA + PPi  (cytosol)
   Genes: COASY
   Evidence: PMID 11923312, 11994049, 13163064, 15893380

11. MAR04732, EC 3.6.1.9
   dephospho-CoA + H2O => AMP + 2 H+ + phosphopantetheine  (cytosol)
   Genes: ENPP3 or ENPP1
   Evidence: PMID 11579996, 11946484 Closed in the default model.

12. MAR08792
   H2O + phosphopantetheine => pantetheine + Pi  (cytosol) Closed in the default model.

13. MAR04714, EC 2.7.1.33, 2.7.1.34
   ATP + pantetheine => ADP + H+ + phosphopantetheine  (cytosol)
   Genes: PANK3 or PANK2 or PANK1 or PANK4
   Evidence: PMID 13163064, 15105273, 15659606 Closed in the default model.

14. MAR04717, EC 3.5.1.92
   H2O + pantetheine => cysteamine + pantothenate  (cytosol)
   Genes: VNN1 or VNN2
   Evidence: PMID 13163064 Closed in the default model.

15. MAR04718, EC 2.7.1.33
   ATP + pantothenate => ADP + D-4-phosphopantothenate + H+  (cytosol)
   Genes: PANK3 or PANK2 or PANK1 or PANK4
   Evidence: PMID 10625688, 11923312, 13630913, 15105273, 15659606, 15893380, 16040613, 17242360, 2995137, 2999132, 4337331, 7084227

16. MAR04723, EC 6.3.2.5
   CTP + cysteine + D-4-phosphopantothenate => (R)-4-phosphopantothenoyl-cysteine + CMP + H+ + PPi  (cytosol)
   Genes: PPCS
   Evidence: PMID 11923312, 12906824, 15893380

17. MAR04725, EC 4.1.1.36
   (R)-4-phosphopantothenoyl-cysteine + H+ => CO2 + phosphopantetheine  (cytosol)
   Genes: PPCDC
   Evidence: PMID 11923312, 13630913, 15893380, 4459135, 6061681

18. MAR04730, EC 2.7.1.33
   (R)-4-phosphopantothenoyl-cysteine + ADP + H+ <=> ATP + N-pantothenoylcysteine  (cytosol)
   Genes: PANK3 or PANK2 or PANK1 or PANK4
   Evidence: PMID 10625688, 13630913, 15105273, 15659606, 16040613

19. MAR04716, EC 4.1.1.30
   H+ + N-pantothenoylcysteine => CO2 + pantetheine  (cytosol)
   Genes: GCDH or SYCE2
   Evidence: PMID 13163064